Folate biosynthesis in Clostridium butyricum
Subsystem of Clostridium_butyricum_E4_str__BoNT_E_BL5262_SEED_model (marcelo-nd/bacarena_DF), a genome-scale metabolic model of Clostridium butyricum. It holds 13 reactions and 11 genes.
The model file names no subsystems; reactions are grouped by the subsystem or pathway that their identifiers have in BiGG, VMH, KEGG or MetaCyc, so a group may be only a fragment of its pathway.

1. chorismate:L-glutamine aminotransferase (rxn01257_c0), EC 2.6.1.85
   L-Glutamine + Chorismate <-> L-Glutamate + ADC  (cytosol_0)
   Genes: fig|632245.3.peg.3512 or fig|632245.3.peg.2540 or fig|632245.3.peg.3511

2. 7,8-dihydropteroate:L-glutamate ligase (ADP-forming) (rxn01603_c0), EC 6.3.2.12, 6.3.2.17
   ATP + L-Glutamate + Dihydropteroate -> ADP + Phosphate + H+ + Dihydrofolate  (cytosol_0)
   Genes: fig|632245.3.peg.2961 and fig|632245.3.peg.2961

3. Tetrahydrofolate:L-glutamate gamma-ligase (ADP-forming) (rxn00689_c0), EC 6.3.2.17
   ATP + L-Glutamate + Tetrahydrofolate -> ADP + Phosphate + H+ + THF-L-glutamate  (cytosol_0)
   Genes: fig|632245.3.peg.2961 and fig|632245.3.peg.2961

4. 4-amino-4-deoxychorismate pyruvate-lyase (rxn03841_c0), EC 4.1.3.38
   ADC -> Pyruvate + H+ + ABEE  (cytosol_0)
   Genes: fig|632245.3.peg.3510

5. 2 amino 4 hydroxy 6 hydroxymethyl 7 8 dihydropteridine diphosphate 4 aminobenzoate 2 amino 4 hydroxydihydropteridine 6 methenyltransferase (rxn02201_c0), EC 2.5.1.15
   ABEE + 2-Amino-4-hydroxy-6-hydroxymethyl-7-8-dihydropteridinediphosphate -> PPi + H+ + Dihydropteroate  (cytosol_0)
   Genes: fig|632245.3.peg.777

6. 2 amino 4 hydroxy 6 hydroxymethyl 7 8 dihydropteridine 4 aminobenzoate 2 amino 4 hydroxydihydropteridine 6 methenyltransferase (rxn02200_c0), EC 2.5.1.15
   ABEE + 6-hydroxymethyl dihydropterin <-> H2O + Dihydropteroate  (cytosol_0)
   Genes: fig|632245.3.peg.777

7. GTP 8 9 hydrolase (rxn00302_c0), EC 3.5.4.16
   H2O + GTP -> Formamidopyrimidine nucleoside triphosphate  (cytosol_0)
   Genes: fig|632245.3.peg.2867 or fig|632245.3.peg.1704

8. formamidopyrimidine nucleoside triphosphate amidohydrolase (rxn03419_c0), EC 3.5.4.16
   H2O + Formamidopyrimidine nucleoside triphosphate <-> Formate + H+ + 2,5-Diaminopyrimidine nucleoside triphosphate  (cytosol_0)
   Genes: fig|632245.3.peg.2867 or fig|632245.3.peg.1704

9. 2 5 Diaminopyrimidine nucleoside triphosphate mutase (rxn03421_c0), EC 3.5.4.16
   2,5-Diaminopyrimidine nucleoside triphosphate <-> 2,5-Diamino-6-(5'-triphosphoryl-3',4'-trihydroxy-2'-oxopentyl)- amino-4-oxopyrimidine  (cytosol_0)
   Genes: fig|632245.3.peg.2867 or fig|632245.3.peg.1704

10. 2 Amino 4 hydroxy 6 erythro 1 2 3 trihydroxypropyl dihydropteridine triphosphate hydrolase (rxn03174_c0), EC 3.5.4.16
   2,5-Diamino-6-(5'-triphosphoryl-3',4'-trihydroxy-2'-oxopentyl)- amino-4-oxopyrimidine -> H2O + 7,8-Dihydroneopterin 3'-triphosphate  (cytosol_0)
   Genes: fig|632245.3.peg.2867 or fig|632245.3.peg.1704

11. 2 Amino 4 hydroxy 6 erythro 1 2 3 trihydroxypropyl dihydropteridine triphosphate phosphohydrolase alkaline optimum (rxn03167_c0), EC 3.1.3.1
   3 H2O + 7,8-Dihydroneopterin 3'-triphosphate -> 3 Phosphate + 3 H+ + Dihydroneopterin  (cytosol_0)
   Genes: fig|632245.3.peg.3668 or fig|632245.3.peg.776

12. 2 amino 4 hydroxy 6 D erythro 1 2 3 trihydroxypropyl 7 8 dihydropteridine glycolaldehyde lyase (rxn02504_c0), EC 4.1.2.25
   Dihydroneopterin <-> Glycolaldehyde + 6-hydroxymethyl dihydropterin  (cytosol_0)
   Genes: fig|632245.3.peg.778

13. ATP 2 amino 4 hydroxy 6 hydroxymethyl 7 8 dihydropteridine 6 pyrophosphotransferase (rxn02503_c0), EC 2.7.6.3
   ATP + 6-hydroxymethyl dihydropterin <-> AMP + H+ + 2-Amino-4-hydroxy-6-hydroxymethyl-7-8-dihydropteridinediphosphate  (cytosol_0)
   Genes: fig|632245.3.peg.778